1852390.3 (emmamglass/ProbioticsAndWomensHealth): Lysine biosynthesis
Organism: Corynebacterium fournieri
11 reactions and 26 genes.
The model file names no subsystems; reactions are grouped by the subsystem or pathway that their identifiers have in BiGG, VMH, KEGG or MetaCyc, so a group may be only a fragment of its pathway.
The model names genes by KEGG entries, such as ssob:DK181_02715. These are probably homologs, not this organism's own genes.

1. N-Succinyl-LL-2,6-diaminoheptanedioate amidohydrolase (rxn01973_c), EC 3.5.1.18
   N-Succinyl-L-2,6-diaminopimelate + H2O ⇌ LL-2,6-Diaminopimelate + Succinate  (cytosol)
   Genes: ssob:DK181_02715 or cuv:CUREI_04695 or acia:SE86_04935

2. DAPE (rxn27789_c), EC 5.1.1.7
   LL-2,6-Diaminopimelate ⇌ meso-2,6-Diaminopimelate  (cytosol)
   Genes: cuv:CUREI_07115

3. DAP-decarboxylase (rxn27788_c), EC 4.1.1.20
   meso-2,6-Diaminopimelate + H+ → L-Lysine + CO2  (cytosol)
   Genes: cmq:B840_05470 or cuv:CUREI_04990 or cgv:CGLAU_05760 or cuv:CUREI_05460 or caer:CSV91_01285

4. Udp-N-Acetylmuramoyl-L-Alanyl-D-Glutamate:(L)-Meso-2,6-Diaminoheptanedioate Gamma-Ligase (Adp-Forming) (rxn02011_c), EC 6.3.2.13
   ATP + meso-2,6-Diaminopimelate + UDP-N-acetylmuramoyl-L-alanyl-D-glutamate → UDP-N-acetylmuramoyl-L-alanyl-D-gamma-glutamyl-meso-2-6-diaminopimelate + ADP + Phosphate + H+  (cytosol)
   Genes: cuv:CUREI_07930

5. UDP-N-acetylmuramoyl-L-alanyl-D-glutamyl-meso-2,6-diaminopimeloyl-D-alanyl-D-alanine synthetase (rxn13914_c), EC 6.3.2.10, 6.3.2.15
   Ala-Ala + UDP-N-acetylmuramoyl-L-alanyl-D-gamma-glutamyl-meso-2-6-diaminopimelate + ATP ⇌ UDP-N-acetylmuramoyl-L-alanyl-D-glutamyl-6-carboxy-L-lysyl-D-alanyl- D-alanine + ADP + Phosphate + H+  (cytosol)
   Genes: slac:SKTS_14590 or halk:CUU95_12670 or upv:EJN92_15375 or cuv:CUREI_07925 or hmo:HM1_1592

6. Succinyl-Coa:2,3,4,5-Tetrahydropyridine-2,6-Dicarboxylate N-Succinyltransferase (rxn03031_c), EC 2.3.1.117
   tetrahydrodipicolinate + H2O + Succinyl-CoA ⇌ N-Succinyl-L-2-amino-6-oxopimelate + CoA  (cytosol)
   Genes: slau:SLA_1436 or cgv:CGLAU_04895 or cuv:CUREI_04680

7. N-Succinyl-L-2,6-Diaminoheptanedioate:2-Oxoglutarate Amino-Transferase (rxn03087_c), EC 2.6.1.17
   2-Oxoglutarate + N-Succinyl-L-2,6-diaminopimelate ⇌ L-Glutamate + N-Succinyl-L-2-amino-6-oxopimelate  (cytosol)
   Genes: crd:CRES_0728 or cuv:CUREI_05750

8. 2-Aminoadipic Aminotransferase (rxn17384_c), EC 2.6.1.39
   L-2-Aminoadipate + 2-Oxoglutarate ⇌ 2-Oxoadipate + L-Glutamate  (cytosol)
   Genes: tbc:A0O31_01586 or rhz:RHPLAN_47570 or bmv:BMASAVP1_0567 or kbs:EPA93_25850

9. Acetyl-CoA:L-2,3,4,5-tetrahydrodipicolinate N2-acetyltransferase (rxn03030_c), EC 2.3.1.89
   H2O + Acetyl-CoA + tetrahydrodipicolinate ⇌ L-2-Acetamido-6-oxopimelate + CoA  (cytosol)
   Genes: snl:BJD96_07305

10. (S)-2,3,4,5-tetrahydropyridine-2,6-dicarboxylate:NAD(P)+ oxidoreductase (rxn27816_c), EC 1.3.1.26
   NAD + tetrahydrodipicolinate ⇌ Dihydrodipicolinate + NADH + H+  (cytosol)
   Genes: cuv:CUREI_07245

11. (S)-2,3,4,5-tetrahydropyridine-2,6-dicarboxylate:NAD(P)+ oxidoreductase (rxn27815_c), EC 1.3.1.26
   NADP + tetrahydrodipicolinate ⇌ NADPH + H+ + Dihydrodipicolinate  (cytosol)
   Genes: cuv:CUREI_07245